Arnold2014_WT_Cntl_Loopless_Cyclic_D0 (HAHerrmann/FluxSamplingCol0Fum2): biomass reaction
Organism: Arabidopsis thaliana
4 reactions.

reaction | equation | compartment | EC | gene rule | PMID
Bio_AA: Amino acid composition | Glutamate + Alanine + Asparagine + Arginine + Threonine + Glycine + Methionine + Valine + Cysteine + Proline + Serine + Histidine + Lysine + Isoleucine + Glutamine + Tyrosine + Phenylalanine + Leucine + Aspartate + Tryptophan => | cytosol | - | - | - Closed in the default model.
Bio_CLim: Carbon limiting biomass | 0.31189 Shikimate [chloroplast] + 0.61307 Uridine triphosphate [cytosol] + 5.53164 Urea [mitochondrion] + 2.27742 Maltose [cytosol] + 27.9121 Cysteine [cytosol] + 33.8494 Glucose [cytosol] + 80.5717 Isoleucine [cytosol] + 64.1977 Arginine [cytosol] + 142.422 Leucine [cytosol] + 0.49638 Cytidine triphosphate [cytosol] + 0.15305 GABA, 4-Aminobutyrate [cytosol] + 30.3798 Methionine [cytosol] + 59.6508 Phenylalanine [cytosol] + 38.112 Malate [mitochondrion] + 14.6073 Ornithine [chloroplast] + 245.77 Glycine [cytosol] + 227.347 Starch, X+2 glucose units [chloroplast] + 0.40478 Guanosine triphosphate [cytosol] + 132.782 Serine [cytosol] + 125.429 Threonine [cytosol] + 1.30199 Succinate [mitochondrion] + 103.376 Glutamate [cytosol] + 0.40366 2-Deoxycytidine 5-triphosphate [cytosol] + 0.37141 2-Deoxyguanosine 5-triphosphate [cytosol] + 131.213 Valine [cytosol] + 96.8832 Proline [cytosol] + 77.5839 Fumarate [mitochondrion] + 45.7267 Glutamine [cytosol] + 42.3346 Tyrosine [cytosol] + 90.6841 Aspartate [cytosol] + 0.68091 2-Deoxyadenosine 5-triphosphate [cytosol] + 14.7742 Fructose [cytosol] + 207.461 Alanine [cytosol] + 61.8204 Asparagine [cytosol] + 0.69281 2-Deoxythymidine 5-triphosphate [cytosol] + 92.8976 Lysine [cytosol] + 1.15818 Trehalose [cytosol] + 45.3982 Sucrose [cytosol] + 363.883 Cellulose, 2 repeat units [cytosol] + 0.58559 ATP [cytosol] + 29.8197 Histidine [cytosol] + 15.0859 Tryptophan [cytosol] + 779.97 Malonyl-acyl-carrier-protein [chloroplast] => 2673.89 H+, proton [chloroplast] + 779.97 Acyl-carrier protein [chloroplast] | several | - | - | - Closed in the default model.
Bio_NLim: Nitrogen limiting biomass | 0.19059 Shikimate [chloroplast] + 0.65 Uridine triphosphate [cytosol] + 10.3653 Urea [mitochondrion] + 5.37965 Maltose [cytosol] + 47.3624 Cysteine [cytosol] + 23.5392 Glucose [cytosol] + 136.842 Isoleucine [cytosol] + 142.535 Arginine [cytosol] + 241.743 Leucine [cytosol] + 0.52628 Cytidine triphosphate [cytosol] + 0.58323 GABA, 4-Aminobutyrate [cytosol] + 51.8182 Methionine [cytosol] + 101.656 Phenylalanine [cytosol] + 10.8986 Malate [mitochondrion] + 9.64682 Ornithine [chloroplast] + 415.158 Glycine [cytosol] + 335.543 Starch, X+2 glucose units [chloroplast] + 0.42916 Guanosine triphosphate [cytosol] + 224.023 Serine [cytosol] + 204.616 Threonine [cytosol] + 1.62992 Succinate [mitochondrion] + 176.895 Glutamate [cytosol] + 0.42798 2-Deoxycytidine 5-triphosphate [cytosol] + 0.39378 2-Deoxyguanosine 5-triphosphate [cytosol] + 222.618 Valine [cytosol] + 164.003 Proline [cytosol] + 11.5874 Fumarate [mitochondrion] + 84.1204 Glutamine [cytosol] + 71.7365 Tyrosine [cytosol] + 154.489 Aspartate [cytosol] + 0.72193 2-Deoxyadenosine 5-triphosphate [cytosol] + 10.6691 Fructose [cytosol] + 351.016 Alanine [cytosol] + 110.85 Asparagine [cytosol] + 0.73455 2-Deoxythymidine 5-triphosphate [cytosol] + 159.107 Lysine [cytosol] + 2.82436 Trehalose [cytosol] + 87.0151 Sucrose [cytosol] + 363.883 Cellulose, 2 repeat units [cytosol] + 0.62086 ATP [cytosol] + 50.5994 Histidine [cytosol] + 26.6481 Tryptophan [cytosol] + 826.957 Malonyl-acyl-carrier-protein [chloroplast] => 5581.92 H+, proton [chloroplast] + 826.957 Acyl-carrier protein [chloroplast] | several | - | - | - Closed in the default model.
Bio_opt: Light limiting biomass | 0.37924 Shikimate [chloroplast] + 0.61307 Uridine triphosphate [cytosol] + 2.84043 Urea [mitochondrion] + 2.60958 Maltose [cytosol] + 31.1176 Cysteine [cytosol] + 18.4787 Glucose [cytosol] + 89.8269 Isoleucine [cytosol] + 74.6825 Arginine [cytosol] + 158.771 Leucine [cytosol] + 0.49638 Cytidine triphosphate [cytosol] + 0.09401 GABA, 4-Aminobutyrate [cytosol] + 33.615 Methionine [cytosol] + 66.6617 Phenylalanine [cytosol] + 50.9964 Malate [mitochondrion] + 1.58654 Ornithine [chloroplast] + 273.483 Glycine [cytosol] + 294.862 Starch, X+2 glucose units [chloroplast] + 0.40478 Guanosine triphosphate [cytosol] + 147.499 Serine [cytosol] + 136.683 Threonine [cytosol] + 0.98709 Succinate [mitochondrion] + 116.394 Glutamate [cytosol] + 0.40366 2-Deoxycytidine 5-triphosphate [cytosol] + 0.37141 2-Deoxyguanosine 5-triphosphate [cytosol] + 146.269 Valine [cytosol] + 108.037 Proline [cytosol] + 67.2073 Fumarate [mitochondrion] + 51.2643 Glutamine [cytosol] + 47.0292 Tyrosine [cytosol] + 101.038 Aspartate [cytosol] + 0.68091 2-Deoxyadenosine 5-triphosphate [cytosol] + 12.0349 Fructose [cytosol] + 230.671 Alanine [cytosol] + 70.5431 Asparagine [cytosol] + 0.69281 2-Deoxythymidine 5-triphosphate [cytosol] + 103.594 Lysine [cytosol] + 0.57736 Trehalose [cytosol] + 30.6684 Sucrose [cytosol] + 363.883 Cellulose, 2 repeat units [cytosol] + 0.58559 ATP [cytosol] + 33.2443 Histidine [cytosol] + 16.871 Tryptophan [cytosol] + 779.97 Malonyl-acyl-carrier-protein [chloroplast] => 3125.54 H+, proton [chloroplast] + 779.97 Acyl-carrier protein [chloroplast] | several | - | - | - Closed in the default model.